Sulfur cycle - Brucella melitensis bv. 1 16M
KEGG pathway bmel01320
Organism: Brucella melitensis bv. 1 16M (Prokaryotes > Bacteria > Alphaproteobacteria > Brucella)
The steps and any description are KEGG's general ones. This genome's genes are matched to them by orthology.
Class: Pathway map

Assimilatory sulfate reduction, sulfate => H2S (module M00176, complete in this genome)
1. Sulfate => Adenylyl sulfate. ATP + Sulfate <=> Diphosphate + Adenylyl sulfate (R00529, EC 2.7.7.4). Catalysed by bifunctional enzyme CysN/CysC: cysC (DK63_1730); sulfate adenylyltransferase subunit 2: cysD (DK63_1729).
2. Adenylyl sulfate => 3'-Phosphoadenylyl sulfate. ATP + Adenylyl sulfate <=> ADP + 3'-Phosphoadenylyl sulfate (R00509, EC 2.7.1.25). Catalysed by bifunctional enzyme CysN/CysC: cysC.
3. 3'-Phosphoadenylyl sulfate => Sulfite. Thioredoxin + 3'-Phosphoadenylyl sulfate <=> Thioredoxin disulfide + Sulfite + Adenosine 3',5'-bisphosphate (R02021, EC 1.8.4.8). Catalysed by phosphoadenosine phosphosulfate reductase: DK63_1720.
4. Sulfite => Hydrogen sulfide. Hydrogen sulfide + 3 NADP+ + 3 H2O <=> Sulfite + 3 NADPH + 3 H+ (R00858, EC 1.8.1.2). Catalysed by sulfite reductase (NADPH) flavoprotein alpha-component: DK63_2245; sulfite reductase (NADPH) hemoprotein beta-component: DK63_1719.

Further reactions
* Thiosulfate => Tetrathionate. 2 Thiosulfate + 2 Ferricytochrome c <=> Tetrathionate + 2 Ferrocytochrome c (R00029, EC 1.8.2.2). Catalysed by thiosulfate dehydrogenase: DK63_2353.
* Hydrogen sulfide => L-Cysteine. O-Acetyl-L-serine + Hydrogen sulfide <=> L-Cysteine + Acetate (R00897, EC 2.5.1.47). Catalysed by cysteine synthase: cysK (DK63_1333), DK63_489.

Modules complete in this genome
* Cysteine biosynthesis, serine => cysteine (M00021)
* Assimilatory sulfate reduction, sulfate => H2S (M00176)
